D-Amino acid metabolism - Mannheimia varigena USDA-ARS-USMARC-1296
KEGG pathway mvi00470
Organism: Mannheimia varigena USDA-ARS-USMARC-1296 (Prokaryotes > Bacteria > other Gammaproteobacteria > Mannheimia)
Projected from a reference pathway through KEGG orthologs, so not all of it need apply to this organism.
Class: Metabolism > Metabolism of other amino acids

Reactions
  L-Arginine <=> D-Arginine (R00567, EC 5.1.1.10). Catalysed by amino-acid racemase: X808_17690.
  L-Alanine <=> D-Alanine (R00401, EC 5.1.1.1). Catalysed by alanine racemase: X808_15750.
  D-Alanine => D-Alanyl-D-alanine. ATP + 2 D-Alanine <=> ADP + Orthophosphate + D-Alanyl-D-alanine (R01150, EC 6.3.2.4). Catalysed by D-alanine-D-alanine ligase: X808_17500.
  L-Aspartate <=> D-Aspartate (R00491, EC 5.1.1.13). Catalysed by aspartate racemase: X808_7980.
  L-Glutamine <=> D-Glutamine (R00579, EC 5.1.1.10). Catalysed by amino-acid racemase: X808_17690.
  D-Glutamate => UDP-N-acetylmuramoyl-L-alanyl-D-glutamate. ATP + UDP-N-acetylmuramoyl-L-alanine + D-Glutamate <=> ADP + Orthophosphate + UDP-N-acetylmuramoyl-L-alanyl-D-glutamate (R02783, EC 6.3.2.9). Catalysed by UDP-N-acetylmuramoylalanine--D-glutamate ligase: X808_17460.
  L-Glutamate <=> D-Glutamate (R00260, EC 5.1.1.3). Catalysed by glutamate racemase: X808_190.
  L-Serine <=> D-Serine (R00589, EC 5.1.1.10). Catalysed by amino-acid racemase: X808_17690.
  L-Ornithine <=> D-Ornithine (R00672, EC 5.1.1.10). Catalysed by amino-acid racemase: X808_17690.
  L-Cysteine <=> D-Cysteine (R00903, EC 5.1.1.10). Catalysed by amino-acid racemase: X808_17690.
  LL-2,6-Diaminoheptanedioate <=> meso-2,6-Diaminoheptanedioate (R02735, EC 5.1.1.7). Catalysed by diaminopimelate epimerase: X808_1410.
  meso-2,6-Diaminoheptanedioate => L-Lysine. meso-2,6-Diaminoheptanedioate <=> L-Lysine + CO2 (R00451, EC 4.1.1.20). Catalysed by diaminopimelate decarboxylase: X808_20590.
  L-Lysine <=> D-Lysine (R00460, EC 5.1.1.10). Catalysed by amino-acid racemase: X808_17690.

Compounds on the reference map, across all species
Pyruvate; L-Glutamate; 2-Oxoglutarate; Oxaloacetate; Glycine; L-Alanine; L-Lysine; L-Aspartate; L-Arginine; L-Glutamine; L-Serine; L-Methionine; L-Ornithine; L-Phenylalanine; Acetaldehyde; L-Cysteine; D-Alanine; Putrescine; L-Histidine; L-Proline; Phenylpyruvate; L-Threonine; D-Glutamate; D-Aspartate; 5-Aminopentanoate; 2,5-Dioxopentanoate; D-Ornithine; N-Acetyl-L-glutamate; LL-2,6-Diaminoheptanedioate; meso-2,6-Diaminoheptanedioate; UDP-N-acetylmuramoyl-L-alanyl-D-glutamate; D-Lysine; D-Serine; D-Proline; D-Arginine; D-Cysteine; D-Glutamine; D-Threonine; D-Methionine; D-Alanyl-D-alanine; 5-Amino-2-oxopentanoic acid; Hydroxyproline; 4-Methylthio-2-oxobutanoic acid; Bacitracin; Cadaverine; D-Lombricine; 5-Oxo-D-proline; D-Phenylalanine; N-Phospho-D-lombricine; 6-Amino-2-oxohexanoate; 2-Amino-4-oxopentanoic acid; cis-4-Hydroxy-D-proline; 1-Pyrroline-2-carboxylate; 5-Guanidino-2-oxopentanoate; 5-D-Glutamyl-D-glutamyl-peptide; (2R,4S)-2,4-Diaminopentanoate; O-D-Alanyl-poly(ribitol phosphate); 1-Pyrroline-4-hydroxy-2-carboxylate; D-Alanyl-alanyl-poly(glycerolphosphate); (2R,5S)-2,5-Diaminohexanoate; N-Acetyl-D-phenylalanine; 2-Amino-5-oxohexanoate; Linatine; 2-Oxo-4-hydroxy-5-aminovalerate; Pyrrole-2-carboxylate; D-Histidine; Staphylopine; (2S)-2-Amino-4-{[(1R)-1-carboxy-2-(1H-imidazol-4-yl)ethyl]amino}butanoate; N-Acetyl-D-glutamate

Related pathways
  Glycolysis / Gluconeogenesis; Citrate cycle (TCA cycle); Alanine, aspartate and glutamate metabolism; Glycine, serine and threonine metabolism; Cysteine and methionine metabolism; Lysine biosynthesis; Lysine degradation; Arginine and proline metabolism; Histidine metabolism; Phenylalanine metabolism; Peptidoglycan biosynthesis; Pyruvate metabolism
